Cardiolipin Biosynthesis CL(i-15:0/i-16:0/18:2(9Z,11Z)/i-19:0) (PW545393)

Organism: Mus musculus
Category: Metabolic
Propagated by homology from PW465404

Summary:
Cardiolipin (CL) is an important component of the inner mitochondrial membrane where it constitutes about 20% of the total lipid composition. It is essential for the optimal function of numerous enzymes that are involved in mitochondrial energy metabolism (Wikipedia). Cardiolipin biosynthesis occurs mainly in the mitochondria, but there also exists an alternative synthesis route for CDP-diacylglycerol that takes place in the endoplasmic reticulum. This second route may supplement this pathway. All membrane-localized enzymes are coloured dark green in the image. First, dihydroxyacetone phosphate (or glycerone phosphate) from glycolysis is used by the cytosolic enzyme glycerol-3-phosphate dehydrogenase [NAD(+)] to synthesize sn-glycerol 3-phosphate. Second, the mitochondrial outer membrane enzyme glycerol-3-phosphate acyltransferase esterifies an acyl-group to the sn-1 position of sn-glycerol 3-phosphate to form 1-acyl-sn-glycerol 3-phosphate (lysophosphatidic acid or LPA). Third, the enzyme 1-acyl-sn-glycerol-3-phosphate acyltransferase converts LPA into phosphatidic acid (PA or 1,2-diacyl-sn-glycerol 3-phosphate) by esterifying an acyl-group to the sn-2 position of the glycerol backbone. PA is then transferred to the inner mitochondrial membrane to continue cardiolipin synthesis. Fourth, magnesium-dependent phosphatidate cytidylyltransferase catalyzes the conversion of PA into CDP-diacylglycerol. Fifth, CDP-diacylglycerol--glycerol-3-phosphate 3-phosphatidyltransferase synthesizes phosphatidylglycerophosphate (PGP). Sixth, phosphatidylglycerophosphatase and protein-tyrosine phosphatase dephosphorylates PGP to form phosphatidylglycerol (PG). Last, cardiolipin synthase catalyzes the synthesis of cardiolipin by transferring a phosphatidyl group from a second CDP-diacylglycerol to PG. It requires a divalent metal cation cofactor.

Proteins:
Glycerol-3-phosphate dehydrogenase [NAD(+)], cytoplasmic (Gpd1, P13707); Glycerol-3-phosphate dehydrogenase [NAD(+)], cytoplasmic (Gpd1, Q5DTS5); 1-Acyl-sn-glycerol-3-phosphate acyltransferase epsilon (Agpat5, Q9D1E8); 1-acyl-sn-glycerol-3-phosphate acyltransferase epsilon (Agpat5, Q8CGN6); Phosphatidate cytidylyltransferase 2 (Cds2, Q99L43); Phosphatidate cytidylyltransferase 2 (Cds2, Q6NSU1); CDP-diacylglycerol--glycerol-3-phosphate 3-phosphatidyltransferase, mitochondrial (Pgs1, Q8BHF7); CDP-diacylglycerol--glycerol-3-phosphate 3-phosphatidyltransferase, mitochondrial (Pgs1, Q8R4R7); Phosphatidylglycerophosphatase and protein-tyrosine phosphatase 1 (Ptpmt1, Q66GT5); Phosphatidylglycerophosphatase and protein-tyrosine phosphatase 1 (Ptpmt1, Q9D622); Glycerol-3-phosphate acyltransferase; Cardiolipin synthase

Genes in the diagram:
Gpam, Crls1

Metabolites:
CDP-DG(18:2(9Z,11Z)/i-19:0); CDP-DG(i-15:0/i-16:0); Coenzyme A; Cytidine monophosphate; Cytidine triphosphate; Dihydroxyacetone phosphate; Glycerol 3-phosphate; Hydrogen Ion; Isohexadecanoyl-CoA; Isopentadecanoyl-CoA; LysoPA(i-15:0/0:0); NAD; NADH; PG(16:0/16:0); Phosphate; Pyrophosphate; Water

Reactions among these elements:
1. Dihydroxyacetone phosphate + NADH => Glycerol 3-phosphate + NAD; catalyst: Glycerol-3-phosphate dehydrogenase [NAD(+)], cytoplasmic (Gpd1)
2. Isopentadecanoyl-CoA + Glycerol 3-phosphate => Coenzyme A + LysoPA(i-15:0/0:0); catalyst: Glycerol-3-phosphate acyltransferase